Vitamin B6 metabolism - Paenarthrobacter sp. YJN-D
KEGG pathway payn00750
Organism: Paenarthrobacter sp. YJN-D (Prokaryotes > Bacteria > Actinomycetota > Paenarthrobacter)
Projected from a reference pathway through KEGG orthologs, so not all of it need apply to this organism.
Only part of this genome's gene assignments is listed here.
Class: Metabolism > Metabolism of cofactors and vitamins

## Reactions
* 2-Oxo-3-hydroxy-4-phosphobutanoate <=> O-Phospho-4-hydroxy-L-threonine. O-Phospho-4-hydroxy-L-threonine + 2-Oxoglutarate <=> 2-Oxo-3-hydroxy-4-phosphobutanoate + L-Glutamate (R05085, EC 2.6.1.52). Catalysed by phosphoserine aminotransferase: HMI60_08860.
* D-Ribose 5-phosphate + D-Glyceraldehyde 3-phosphate + L-Glutamine => Pyridoxal phosphate. D-Ribose 5-phosphate + D-Glyceraldehyde 3-phosphate + L-Glutamine <=> Pyridoxal phosphate + L-Glutamate + 3 H2O + Orthophosphate (R10089, EC 4.3.3.6). Catalysed by pyridoxal 5'-phosphate synthase pdxS subunit: pdxS (HMI60_03990), pdxS (HMI60_06375); pyridoxal 5'-phosphate synthase pdxT subunit: pdxT (HMI60_03965).
* O-Phospho-4-hydroxy-L-threonine => 4-Hydroxy-L-threonine. O-Phospho-4-hydroxy-L-threonine + H2O <=> 4-Hydroxy-L-threonine + Orthophosphate (R05086, EC 4.2.3.1). Catalysed by threonine synthase: HMI60_12570.
* Pyridoxal => Pyridoxal phosphate. ATP + Pyridoxal <=> ADP + Pyridoxal phosphate (R00174, EC 2.7.1.35). Catalysed by pyridoxine kinase: HMI60_07475.
* Pyridoxine => Pyridoxine phosphate. ATP + Pyridoxine <=> ADP + Pyridoxine phosphate (R01909, EC 2.7.1.35). Catalysed by pyridoxine kinase: HMI60_07475.
* Pyridoxamine => Pyridoxamine phosphate. ATP + Pyridoxamine <=> ADP + Pyridoxamine phosphate (R02493, EC 2.7.1.35). Catalysed by pyridoxine kinase: HMI60_07475.

## Modules complete in this genome
* Pyridoxal phosphate biosynthesis, R5P + glyceraldehyde-3P + glutamine => pyridoxal-P (M00916)
